# Cardiolipin Biosynthesis CL(a-15:0/22:0/22:0/a-25:0) (SMP0339717)

Organism: Mus musculus
Category: Metabolite Pathway / Metabolic

## Summary
Cardiolipin (CL) is an important component of the inner mitochondrial membrane where it constitutes about 20% of the total lipid composition. It is essential for the optimal function of numerous enzymes that are involved in mitochondrial energy metabolism (Wikipedia). Cardiolipin biosynthesis occurs mainly in the mitochondria, but there also exists an alternative synthesis route for CDP-diacylglycerol that takes place in the endoplasmic reticulum. This second route may supplement this pathway. All membrane-localized enzymes are coloured dark green in the image. First, dihydroxyacetone phosphate (or glycerone phosphate) from glycolysis is used by the cytosolic enzyme glycerol-3-phosphate dehydrogenase [NAD(+)] to synthesize sn-glycerol 3-phosphate. Second, the mitochondrial outer membrane enzyme glycerol-3-phosphate acyltransferase esterifies an acyl-group to the sn-1 position of sn-glycerol 3-phosphate to form 1-acyl-sn-glycerol 3-phosphate (lysophosphatidic acid or LPA). Third, the enzyme 1-acyl-sn-glycerol-3-phosphate acyltransferase converts LPA into phosphatidic acid (PA or 1,2-diacyl-sn-glycerol 3-phosphate) by esterifying an acyl-group to the sn-2 position of the glycerol backbone. PA is then transferred to the inner mitochondrial membrane to continue cardiolipin synthesis. Fourth, magnesium-dependent phosphatidate cytidylyltransferase catalyzes the conversion of PA into CDP-diacylglycerol. Fifth, CDP-diacylglycerol--glycerol-3-phosphate 3-phosphatidyltransferase synthesizes phosphatidylglycerophosphate (PGP). Sixth, phosphatidylglycerophosphatase and protein-tyrosine phosphatase dephosphorylates PGP to form phosphatidylglycerol (PG). Last, cardiolipin synthase catalyzes the synthesis of cardiolipin by transferring a phosphatidyl group from a second CDP-diacylglycerol to PG. It requires a divalent metal cation cofactor.

## References
PMID 3027100, PMID 3755721, PMID 3015943, PMID 1721057, PMID 16682971, PMID 16141072